A KEGG organism pathway
Organism: Typha angustifolia (narrow-leaf cattail) (Eukaryotes > Plants > Monocots > Cattail family)
Derived from the reference map by orthology, which does not show that the pathway is active here.
Only part of this genome's gene assignments is listed here. (part 2 of 7)

[Reaction sequence 10]
8) Isopentenyl diphosphate <=> Dimethylallyl diphosphate (R01123, EC 5.3.3.2). Catalysed by isopentenyl-diphosphate Delta-isomerase: 140778115.

[Reaction sequence 11 (genes listed for only part of it)]
1) Phosphoenolpyruvate + D-Erythrose 4-phosphate <=> 2-Dehydro-3-deoxy-D-arabino-heptonate 7-phosphate. Reaction R01826.
2) 2-Dehydro-3-deoxy-D-arabino-heptonate 7-phosphate <=> 3-Dehydroquinate. 2-Dehydro-3-deoxy-D-arabino-heptonate 7-phosphate <=> 3-Dehydroquinate + Orthophosphate (R03083, EC 4.2.3.4). Catalysed by 3-dehydroquinate synthase: 140775436.
3) 3-Dehydroquinate <=> 3-Dehydroshikimate. 3-Dehydroquinate <=> 3-Dehydroshikimate + H2O (R03084, EC 4.2.1.10). Catalysed by 3-dehydroquinate dehydratase / shikimate dehydrogenase: 140776550.
4) 3-Dehydroshikimate <=> Shikimate. Shikimate + NADP+ <=> 3-Dehydroshikimate + NADPH + H+ (R02413, EC 1.1.1.25). Catalysed by 3-dehydroquinate dehydratase / shikimate dehydrogenase: 140776550.
5) Shikimate <=> Shikimate 3-phosphate. Reaction R02412.
6) Shikimate 3-phosphate <=> 5-O-(1-Carboxyvinyl)-3-phosphoshikimate. Phosphoenolpyruvate + Shikimate 3-phosphate <=> Orthophosphate + 5-O-(1-Carboxyvinyl)-3-phosphoshikimate (R03460, EC 2.5.1.19). Catalysed by 3-phosphoshikimate 1-carboxyvinyltransferase: 140770232.
7) 5-O-(1-Carboxyvinyl)-3-phosphoshikimate <=> Chorismate. 5-O-(1-Carboxyvinyl)-3-phosphoshikimate <=> Chorismate + Orthophosphate (R01714, EC 4.2.3.5). Catalysed by chorismate synthase: 140766058.

[Reaction sequence 12 (genes listed for only part of it)]
1) 2-Oxoglutarate + Enzyme N6-(lipoyl)lysine => [Dihydrolipoyllysine-residue succinyltransferase] S-succinyldihydrolipoyllysine. Reaction R00621 then R03316 or R01700.
2) [Dihydrolipoyllysine-residue succinyltransferase] S-succinyldihydrolipoyllysine => Succinyl-CoA + Enzyme N6-(dihydrolipoyl)lysine. Succinyl-CoA + Enzyme N6-(dihydrolipoyl)lysine <=> CoA + [Dihydrolipoyllysine-residue succinyltransferase] S-succinyldihydrolipoyllysine (R02570, EC 2.3.1.61). Catalysed by 2-oxoglutarate dehydrogenase E2 component (dihydrolipoamide succinyltransferase): 140765486.
3) Enzyme N6-(dihydrolipoyl)lysine <=> Enzyme N6-(lipoyl)lysine. Reaction R07618 (140761009), as in step 4 of reaction sequence 7.
4) Succinyl-CoA <=> Succinate. GTP + Succinate + CoA <=> GDP + Orthophosphate + Succinyl-CoA (R00432, EC 6.2.1.4). Catalysed by succinyl-CoA synthetase alpha subunit: 140763122; succinyl-CoA synthetase beta subunit: 140763286. Alternatively: ITP + Succinate + CoA <=> IDP + Orthophosphate + Succinyl-CoA (R00727, EC 6.2.1.4). Catalysed by succinyl-CoA synthetase alpha subunit: 140763122; succinyl-CoA synthetase beta subunit: 140763286.
5) Succinate <=> Fumarate. Quinone + Succinate <=> Hydroquinone + Fumarate (R02164, EC 1.3.5.1). Catalysed by succinate dehydrogenase (ubiquinone) subunit 4: 140771336.
6) Fumarate <=> (S)-Malate. (S)-Malate <=> Fumarate + H2O (R01082, EC 4.2.1.2). Catalysed by fumarate hydratase, class II: 140778094.
7) (S)-Malate <=> Oxaloacetate. Reaction R00342 or R00361.

[Reaction sequence 13]
1) L-Aspartate <=> Iminoaspartate. L-Aspartate + Oxygen <=> Iminoaspartate + Hydrogen peroxide (R00481, EC 1.4.3.16). Catalysed by L-aspartate oxidase: 140778865.
2) Iminoaspartate <=> Quinolinate. Quinolinate + 2 H2O + Orthophosphate <=> Iminoaspartate + Glycerone phosphate (R04292, EC 2.5.1.72). Catalysed by quinolinate synthase: 140758183.
3) Quinolinate <=> Nicotinate D-ribonucleotide. Nicotinate D-ribonucleotide + Diphosphate + CO2 <=> Quinolinate + 5-Phospho-alpha-D-ribose 1-diphosphate (R03348, EC 2.4.2.19). Catalysed by nicotinate-nucleotide pyrophosphorylase (carboxylating): 140774750.
4) Nicotinate D-ribonucleotide <=> Deamino-NAD+. ATP + Nicotinate D-ribonucleotide <=> Diphosphate + Deamino-NAD+ (R03005, EC 2.7.7.1, 2.7.7.18). Catalysed by nicotinamide mononucleotide adenylyltransferase: 140769786.
5) Deamino-NAD+ <=> NAD+. ATP + Deamino-NAD+ + L-Glutamine + H2O <=> AMP + Diphosphate + NAD+ + L-Glutamate (R00257, EC 6.3.5.1). Catalysed by NAD+ synthase (glutamine-hydrolysing): 140758169.

[Reaction sequence 14]
1) Pantothenate <=> D-4'-Phosphopantothenate. ATP + Pantothenate <=> ADP + D-4'-Phosphopantothenate (R03018, EC 2.7.1.33). Catalysed by type II pantothenate kinase: 140760079.
2) D-4'-Phosphopantothenate <=> (R)-4'-Phosphopantothenoyl-L-cysteine. ATP + D-4'-Phosphopantothenate + L-Cysteine <=> AMP + Diphosphate + (R)-4'-Phosphopantothenoyl-L-cysteine (R04230, EC 6.3.2.51). Catalysed by phosphopantothenate---cysteine ligase (ATP): 140777582.
3) (R)-4'-Phosphopantothenoyl-L-cysteine <=> Pantetheine 4'-phosphate. (R)-4'-Phosphopantothenoyl-L-cysteine <=> Pantetheine 4'-phosphate + CO2 (R03269, EC 4.1.1.36). Catalysed by phosphopantothenoylcysteine decarboxylase: 140765301.
4) Pantetheine 4'-phosphate <=> Dephospho-CoA. ATP + Pantetheine 4'-phosphate <=> Diphosphate + Dephospho-CoA (R03035, EC 2.7.7.3). Catalysed by pantetheine-phosphate adenylyltransferase: 140768997.
5) Dephospho-CoA <=> CoA. ATP + Dephospho-CoA <=> ADP + CoA (R00130, EC 2.7.1.24). Catalysed by dephospho-CoA kinase: 140776051.

[Reaction sequence 15]
1) Pimeloyl-[acyl-carrier protein] <=> 8-Amino-7-oxononanoate. Pimeloyl-[acyl-carrier protein] + L-Alanine <=> 8-Amino-7-oxononanoate + Acyl-carrier protein + CO2 (R10124, EC 2.3.1.47). Catalysed by 8-amino-7-oxononanoate synthase: 140766679.
2) New starting compound: Pimeloyl-CoA <=> 8-Amino-7-oxononanoate. Pimeloyl-CoA + L-Alanine <=> 8-Amino-7-oxononanoate + CoA + CO2 (R03210, EC 2.3.1.47). Catalysed by 8-amino-7-oxononanoate synthase: 140766679.
3) 8-Amino-7-oxononanoate <=> 7,8-Diaminononanoate. S-Adenosyl-L-methionine + 8-Amino-7-oxononanoate <=> S-Adenosyl-4-methylthio-2-oxobutanoate + 7,8-Diaminononanoate (R03231, EC 2.6.1.62). Catalysed by bifunctional dethiobiotin synthetase / spermidine---8-amino-7-oxononanoate transaminase: 140766706.
4) 7,8-Diaminononanoate <=> Dethiobiotin. ATP + 7,8-Diaminononanoate + CO2 <=> ADP + Orthophosphate + Dethiobiotin (R03182, EC 6.3.3.3). Catalysed by bifunctional dethiobiotin synthetase / spermidine---8-amino-7-oxononanoate transaminase: 140766706.
5) Dethiobiotin <=> Biotin. Dethiobiotin + Sulfur donor + 2 S-Adenosyl-L-methionine + 2 e- + 2 H+ <=> Biotin + 2 L-Methionine + 2 5'-Deoxyadenosine (R01078, EC 2.8.1.6). Catalysed by biotin synthase: 140773594.

[Reaction sequence 16]
1) (Glc)3 (GlcNAc)2 (Man)9 (Asn)1 <=> (Glc)2 (GlcNAc)2 (Man)9 (Asn)1. H2O + G00009 <=> beta-D-Glucose + G00171 (R05979, EC 3.2.1.106). Catalysed by mannosyl-oligosaccharide glucosidase: 140768159.
2) (Glc)2 (GlcNAc)2 (Man)9 (Asn)1 <=> (Glc)1 (GlcNAc)2 (Man)9 (Asn)1. H2O + G00171 <=> D-Glucose + G00010 (R05980, EC 3.2.1.207). Catalysed by mannosyl-oligosaccharide alpha-1,3-glucosidase: 140778504.
3) (Glc)1 (GlcNAc)2 (Man)9 (Asn)1 <=> (GlcNAc)2 (Man)9 (Asn)1. H2O + G00010 <=> D-Glucose + G00011 (R05981, EC 3.2.1.207). Catalysed by mannosyl-oligosaccharide alpha-1,3-glucosidase: 140778504.
4) (GlcNAc)2 (Man)9 (Asn)1 <=> (GlcNAc)2 (Man)8 (Asn)1. H2O + G00011 <=> D-Mannose + G10694 (R06722, EC 3.2.1.209). Catalysed by endoplasmic reticulum Man9GlcNAc2 1,2-alpha-mannosidase: 140769012.
5) (GlcNAc)2 (Man)8 (Asn)1 <=> (GlcNAc)2 (Man)5 (Asn)1. G10694 + 3 H2O <=> G00012 + 3 D-Mannose (R12479, EC 3.2.1.113). Catalysed by mannosyl-oligosaccharide alpha-1,2-mannosidase: 140770171.

[Reaction sequence 17]
1) GTP <=> (8S)-3',8-Cyclo-7,8-dihydroguanosine 5'-triphosphate. GTP + S-Adenosyl-L-methionine + Reduced acceptor <=> (8S)-3',8-Cyclo-7,8-dihydroguanosine 5'-triphosphate + 5'-Deoxyadenosine + L-Methionine + Acceptor (R09394, EC 4.1.99.22). Catalysed by GTP 3',8-cyclase: 140766621.
2) (8S)-3',8-Cyclo-7,8-dihydroguanosine 5'-triphosphate <=> Precursor Z. (8S)-3',8-Cyclo-7,8-dihydroguanosine 5'-triphosphate + H2O <=> Precursor Z + Diphosphate (R11372, EC 4.6.1.17). Catalysed by cyclic pyranopterin monophosphate synthase: 140768125.
3) Precursor Z <=> Molybdopterin. Precursor Z + 2 Thiocarboxy-[sulfur-carrier protein] <=> Molybdopterin + 2 Sulfur-carrier protein (R09395, EC 2.8.1.12). Catalysed by molybdopterin synthase catalytic subunit: 140760170.
4) Molybdopterin <=> Adenylated molybdopterin. ATP + Molybdopterin <=> Diphosphate + Adenylated molybdopterin (R09726, EC 2.7.7.75). Catalysed by gephyrin: 140772130.
5) Adenylated molybdopterin <=> Molybdoenzyme molybdenum cofactor. Adenylated molybdopterin + Molybdate <=> Molybdoenzyme molybdenum cofactor + AMP + H2O (R09735, EC 2.10.1.1). Catalysed by gephyrin: 140772130.

[Reaction sequence 18 (genes listed for only part of it)]
1) L-Aspartate <=> 4-Phospho-L-aspartate. ATP + L-Aspartate <=> ADP + 4-Phospho-L-aspartate (R00480, EC 2.7.2.4). Catalysed by bifunctional aspartokinase / homoserine dehydrogenase 1: 140767062.
2) 4-Phospho-L-aspartate <=> L-Aspartate 4-semialdehyde. L-Aspartate 4-semialdehyde + Orthophosphate + NADP+ <=> 4-Phospho-L-aspartate + NADPH + H+ (R02291, EC 1.2.1.11). Catalysed by aspartate-semialdehyde dehydrogenase: 140759696.
3) L-Aspartate 4-semialdehyde <=> (2S,4S)-4-Hydroxy-2,3,4,5-tetrahydrodipicolinate. Reaction R10147.
4) (2S,4S)-4-Hydroxy-2,3,4,5-tetrahydrodipicolinate <=> 2,3,4,5-Tetrahydrodipicolinate. Reaction R04198 or R04199.
5) 2,3,4,5-Tetrahydrodipicolinate <=> LL-2,6-Diaminoheptanedioate. Reaction R07613.
6) LL-2,6-Diaminoheptanedioate <=> meso-2,6-Diaminoheptanedioate (R02735, EC 5.1.1.7). Catalysed by diaminopimelate epimerase: 140776657.
7) meso-2,6-Diaminoheptanedioate <=> L-Lysine. meso-2,6-Diaminoheptanedioate <=> L-Lysine + CO2 (R00451, EC 4.1.1.20). Catalysed by diaminopimelate decarboxylase: 140765896.

[Reaction sequence 19 (genes listed for only part of it)]
1) L-Phenylalanine <=> trans-Cinnamate. Reaction R00697 (140768907), as in step 1 of reaction sequence 6.
2) trans-Cinnamate <=> 4-Coumarate. Reaction R02253.
3) 4-Coumarate <=> p-Coumaroyl-CoA. Reaction R01616 (140761459, 140763410), as in step 4 of reaction sequence 6.
4) p-Coumaroyl-CoA <=> Naringenin chalcone. p-Coumaroyl-CoA + 3 Malonyl-CoA <=> Naringenin chalcone + 4 CoA + 3 CO2 (R01613, EC 2.3.1.74). Catalysed by chalcone synthase: 140759962, 140761611, 140762006, 140762763.
5) Naringenin chalcone <=> Naringenin. Naringenin <=> Naringenin chalcone (R02446, EC 5.5.1.6). Catalysed by chalcone isomerase: 140775505.

[Reaction sequence 20 (genes listed for only part of it)]
1) Acetyl-CoA <=> Acetoacetyl-CoA. Reaction R00238.
2) Acetoacetyl-CoA + Acetyl-CoA <=> (S)-3-Hydroxy-3-methylglutaryl-CoA. Reaction R01978.
3) (S)-3-Hydroxy-3-methylglutaryl-CoA <=> (R)-Mevalonate. Reaction R02082.
4) (R)-Mevalonate <=> (R)-5-Phosphomevalonate. ATP + (R)-Mevalonate <=> ADP + (R)-5-Phosphomevalonate (R02245, EC 2.7.1.36). Catalysed by mevalonate kinase: 140760744.
5) (R)-5-Phosphomevalonate <=> (R)-5-Diphosphomevalonate. ATP + (R)-5-Phosphomevalonate <=> ADP + (R)-5-Diphosphomevalonate (R03245, EC 2.7.4.2). Catalysed by phosphomevalonate kinase: 140763794.
6) (R)-5-Diphosphomevalonate <=> Isopentenyl diphosphate. ATP + (R)-5-Diphosphomevalonate <=> ADP + Orthophosphate + Isopentenyl diphosphate + CO2 (R01121, EC 4.1.1.33). Catalysed by diphosphomevalonate decarboxylase: 140759781.
7) Isopentenyl diphosphate <=> Dimethylallyl diphosphate. Reaction R01123 (140778115), as in step 8 of reaction sequence 10.

[Reaction sequence 21]
1) 3-Methyl-2-oxobutanoic acid + Acetyl-CoA <=> alpha-Isopropylmalate. alpha-Isopropylmalate + CoA <=> Acetyl-CoA + 3-Methyl-2-oxobutanoic acid + H2O (R01213, EC 2.3.3.13). Catalysed by 2-isopropylmalate synthase: 140770084.
2) alpha-Isopropylmalate => (2R,3S)-3-Isopropylmalate. alpha-Isopropylmalate <=> 2-Isopropylmaleate + H2O (R03968, EC 4.2.1.33). Catalysed by 3-isopropylmalate/(R)-2-methylmalate dehydratase large subunit: 140780187; 3-isopropylmalate/(R)-2-methylmalate dehydratase small subunit: 140763072. Then: (2R,3S)-3-Isopropylmalate <=> 2-Isopropylmaleate + H2O (R04001, EC 4.2.1.33). Catalysed by 3-isopropylmalate/(R)-2-methylmalate dehydratase large subunit: 140780187; 3-isopropylmalate/(R)-2-methylmalate dehydratase small subunit: 140763072.
3) (2R,3S)-3-Isopropylmalate <=> 4-Methyl-2-oxopentanoate. (2R,3S)-3-Isopropylmalate + NAD+ <=> (2S)-2-Isopropyl-3-oxosuccinate + NADH + H+ (R04426, EC 1.1.1.85). Catalysed by 3-isopropylmalate dehydrogenase: 140760843. Then: 4-Methyl-2-oxopentanoate + CO2 <=> (2S)-2-Isopropyl-3-oxosuccinate (R01652). Non-enzymatic.

[Reaction sequence 22]
1) sn-Glycerol 3-phosphate <=> 1-Acyl-sn-glycerol 3-phosphate. sn-Glycerol 3-phosphate + Acyl-CoA <=> 1-Acyl-sn-glycerol 3-phosphate + CoA (R00851, EC 2.3.1.15). Catalysed by glycerol-3-phosphate O-acyltransferase: 140766766; glycerol-3-phosphate acyltransferase: 140764273, 140776142.
2) 1-Acyl-sn-glycerol 3-phosphate <=> Phosphatidate. Phosphatidate + CoA <=> 1-Acyl-sn-glycerol 3-phosphate + Acyl-CoA (R02241, EC 2.3.1.51). Catalysed by lysocardiolipin and lysophospholipid acyltransferase: 140763979; lysophospholipid acyltransferase: 140763431.
3) Phosphatidate <=> 1,2-Diacyl-sn-glycerol. Phosphatidate + H2O <=> 1,2-Diacyl-sn-glycerol + Orthophosphate (R02239, EC 3.1.3.4). Catalysed by phosphatidate phosphatase LPIN: 140761772.
4) 1,2-Diacyl-sn-glycerol <=> Triacylglycerol. Triacylglycerol + CoA <=> 1,2-Diacyl-sn-glycerol + Acyl-CoA (R02251, EC 2.3.1.20). Catalysed by diacylglycerol O-acyltransferase 1: 140768541; diacylglycerol O-acyltransferase 3, plant: 140765942.

[Reaction sequence 23 (genes listed for only part of it)]
1) Geranylgeranyl diphosphate <=> ent-Copalyl diphosphate (R02068, EC 5.5.1.13). Catalysed by ent-copalyl diphosphate synthase: 140772831.
2) ent-Copalyl diphosphate <=> ent-Kaurene. Reaction R05092.
3) ent-Kaurene <=> Kaur-16-en-18-ol. ent-Kaurene + [Reduced NADPH---hemoprotein reductase] + Oxygen <=> Kaur-16-en-18-ol + [Oxidized NADPH---hemoprotein reductase] + H2O (R06291, EC 1.14.14.86). Catalysed by ent-kaurene oxidase: 140764790.
4) Kaur-16-en-18-ol <=> Kaur-16-en-18-al. Kaur-16-en-18-ol + [Reduced NADPH---hemoprotein reductase] + Oxygen <=> Kaur-16-en-18-al + [Oxidized NADPH---hemoprotein reductase] + 2 H2O (R06292, EC 1.14.14.86). Catalysed by ent-kaurene oxidase: 140764790.
5) Kaur-16-en-18-al <=> Kaur-16-en-18-oic acid. Kaur-16-en-18-al + [Reduced NADPH---hemoprotein reductase] + Oxygen <=> Kaur-16-en-18-oic acid + [Oxidized NADPH---hemoprotein reductase] + H2O (R06293, EC 1.14.14.86). Catalysed by ent-kaurene oxidase: 140764790.
6) Kaur-16-en-18-oic acid <=> ent-7alpha-Hydroxykaur-16-en-19-oic acid. Reaction R06294.
7) ent-7alpha-Hydroxykaur-16-en-19-oic acid <=> Gibberellin A12 aldehyde. Reaction R06295.
8) Gibberellin A12 aldehyde <=> Gibberellin A12. Reaction R06297.

[Reaction sequence 24]
1) 5-(2-Hydroxyethyl)-4-methylthiazole <=> 4-Methyl-5-(2-phosphooxyethyl)thiazole. ATP + 5-(2-Hydroxyethyl)-4-methylthiazole <=> ADP + 4-Methyl-5-(2-phosphooxyethyl)thiazole (R04448, EC 2.7.1.50). Catalysed by hydroxyethylthiazole kinase: 140775096.
2) New starting compound: 4-Amino-5-hydroxymethyl-2-methylpyrimidine <=> 4-Amino-2-methyl-5-(phosphooxymethyl)pyrimidine. ATP + 4-Amino-5-hydroxymethyl-2-methylpyrimidine <=> ADP + 4-Amino-2-methyl-5-(phosphooxymethyl)pyrimidine (R03471, EC 2.7.1.49). Catalysed by hydroxymethylpyrimidine kinase / phosphomethylpyrimidine kinase / thiamine-phosphate diphosphorylase: 140780103.
3) 4-Amino-2-methyl-5-(phosphooxymethyl)pyrimidine <=> 4-Amino-5-hydroxymethyl-2-methylpyrimidine diphosphate. ATP + 4-Amino-2-methyl-5-(phosphooxymethyl)pyrimidine <=> ADP + 4-Amino-5-hydroxymethyl-2-methylpyrimidine diphosphate (R04509, EC 2.7.4.7). Catalysed by hydroxymethylpyrimidine kinase / phosphomethylpyrimidine kinase / thiamine-phosphate diphosphorylase: 140780103.
4) 4-Amino-5-hydroxymethyl-2-methylpyrimidine diphosphate + 4-Methyl-5-(2-phosphooxyethyl)thiazole <=> Thiamin monophosphate. 4-Amino-5-hydroxymethyl-2-methylpyrimidine diphosphate + 4-Methyl-5-(2-phosphooxyethyl)thiazole <=> Diphosphate + Thiamin monophosphate (R03223, EC 2.5.1.3). Catalysed by hydroxymethylpyrimidine kinase / phosphomethylpyrimidine kinase / thiamine-phosphate diphosphorylase: 140780103.

[Reaction sequence 25]
1) Lycopene <=> delta-Carotene (R06963, EC 5.5.1.18). Catalysed by lycopene epsilon-cyclase: 140774584.
2) delta-Carotene <=> alpha-Carotene (R06962, EC 5.5.1.19). Catalysed by lycopene beta-cyclase: 140767348.
3) alpha-Carotene <=> Zeinoxanthin. alpha-Carotene + 2 Reduced ferredoxin + H+ + Oxygen <=> Zeinoxanthin + 2 Oxidized ferredoxin + H2O (R07530, EC 1.14.-.-). Catalysed by beta-ring hydroxylase: 140771035.
4) Zeinoxanthin <=> Lutein. Zeinoxanthin + [Reduced NADPH---hemoprotein reductase] + Oxygen <=> Lutein + [Oxidized NADPH---hemoprotein reductase] + H2O (R07531, EC 1.14.14.158). Catalysed by carotenoid epsilon hydroxylase: 140766727.

[Reaction sequence 26]
1) Violaxanthin <=> Antheraxanthin. Violaxanthin + Ascorbate <=> Antheraxanthin + Dehydroascorbate + H2O (R07178, EC 1.23.5.1). Catalysed by violaxanthin de-epoxidase: 140780176.
2) Antheraxanthin <=> Zeaxanthin. Antheraxanthin + Ascorbate <=> Zeaxanthin + Dehydroascorbate + H2O (R07179, EC 1.23.5.1). Catalysed by violaxanthin de-epoxidase: 140780176.
3) Zeaxanthin <=> Antheraxanthin. Zeaxanthin + 2 Reduced ferredoxin + 2 H+ + Oxygen <=> Antheraxanthin + 2 Oxidized ferredoxin + H2O (R06946, EC 1.14.15.21). Catalysed by zeaxanthin epoxidase: 140773098.
4) Antheraxanthin <=> Violaxanthin. Antheraxanthin + 2 Reduced ferredoxin + 2 H+ + Oxygen <=> Violaxanthin + 2 Oxidized ferredoxin + H2O (R06947, EC 1.14.15.21). Catalysed by zeaxanthin epoxidase: 140773098.

[Reaction sequence 27]
1) Lycopene <=> gamma-Carotene (R05341, EC 5.5.1.19). Catalysed by lycopene beta-cyclase: 140767348.
2) gamma-Carotene <=> beta-Carotene (R03824, EC 5.5.1.19). Catalysed by lycopene beta-cyclase: 140767348.
3) beta-Carotene => beta-Cryptoxanthin. beta-Carotene + 2 Reduced ferredoxin + H+ + Oxygen <=> beta-Cryptoxanthin + 2 Oxidized ferredoxin + H2O (R07558, EC 1.14.-.-). Catalysed by beta-ring hydroxylase: 140771035.
4) beta-Cryptoxanthin => Zeaxanthin. beta-Cryptoxanthin + 2 Reduced ferredoxin + H+ + Oxygen <=> Zeaxanthin + 2 Oxidized ferredoxin + H2O (R07559, EC 1.14.-.-). Catalysed by beta-ring hydroxylase: 140771035.

[Reaction sequence 28]
1) L-Glutamate <=> 4-Aminobutanoate. L-Glutamate <=> 4-Aminobutanoate + CO2 (R00261, EC 4.1.1.15). Catalysed by glutamate decarboxylase: 140774767, 140778549.
2) 4-Aminobutanoate <=> Succinate semialdehyde. 4-Aminobutanoate + Pyruvate <=> Succinate semialdehyde + L-Alanine (R10178, EC 2.6.1.96). Catalysed by 4-aminobutyrate---pyruvate transaminase: 140770228.
3) Succinate semialdehyde <=> Succinate. Succinate semialdehyde + NAD+ + H2O <=> Succinate + NADH + H+ (R00713, EC 1.2.1.24). Catalysed by succinate-semialdehyde dehydrogenase, mitochondrial: 140769613.

[Reaction sequence 29 (genes listed for only part of it)]
1) IMP <=> N6-(1,2-Dicarboxyethyl)-AMP. GTP + IMP + L-Aspartate <=> GDP + Orthophosphate + N6-(1,2-Dicarboxyethyl)-AMP (R01135, EC 6.3.4.4). Catalysed by adenylosuccinate synthase: 140774087.
2) N6-(1,2-Dicarboxyethyl)-AMP <=> AMP. N6-(1,2-Dicarboxyethyl)-AMP <=> Fumarate + AMP (R01083, EC 4.3.2.2). Catalysed by adenylosuccinate lyase: 140778979.
3) AMP <=> ADP. ATP + AMP <=> 2 ADP (R00127, EC 2.7.4.3). Catalysed by adenylate kinase: 140762906.
4) ADP <=> ATP. Reaction R00331.

[Reaction sequence 30]
1) 1D-myo-Inositol 1,3,4-trisphosphate <=> 1D-myo-Inositol 1,3,4,6-tetrakisphosphate. ATP + 1D-myo-Inositol 1,3,4-trisphosphate <=> ADP + 1D-myo-Inositol 1,3,4,6-tetrakisphosphate (R03429, EC 2.7.1.159). Catalysed by inositol-1,3,4-trisphosphate 5/6-kinase: 140773080.
2) 1D-myo-Inositol 1,3,4,6-tetrakisphosphate <=> 1D-myo-Inositol 1,3,4,5,6-pentakisphosphate. ATP + 1D-myo-Inositol 1,3,4,6-tetrakisphosphate <=> ADP + 1D-myo-Inositol 1,3,4,5,6-pentakisphosphate (R03478, EC 2.7.1.140). Catalysed by inositol-polyphosphate multikinase: 140765009.
3) 1D-myo-Inositol 1,3,4,5,6-pentakisphosphate <=> Phytic acid. Phytic acid + ADP <=> 1D-myo-Inositol 1,3,4,5,6-pentakisphosphate + ATP (R05202, EC 2.7.1.158). Catalysed by inositol-pentakisphosphate 2-kinase: 140765857.

[Reaction sequence 31 (genes listed for only part of it)]
1) Palmitoyl-CoA <=> 3-Dehydrosphinganine. Reaction R01281.
2) 3-Dehydrosphinganine <=> Sphinganine. Reaction R02978.
3) Sphinganine <=> Dihydroceramide. Acyl-CoA + Sphinganine <=> CoA + Dihydroceramide (R06517, EC 2.3.1.291). Catalysed by ceramide synthase: 140765718.
4) Dihydroceramide <=> N-Acylsphingosine. Dihydroceramide + 2 Ferrocytochrome b5 + Oxygen + 2 H+ <=> N-Acylsphingosine + 2 Ferricytochrome b5 + 2 H2O (R06519, EC 1.14.19.17). Catalysed by sphingolipid 4-desaturase/C4-monooxygenase: 140763123.
5) N-Acylsphingosine <=> Sphingosine. N-Acylsphingosine + H2O <=> Fatty acid + Sphingosine (R01494, EC 3.5.1.23). Catalysed by neutral ceramidase: 140760055.

[Reaction sequence 32]
1) Choline <=> Betaine aldehyde. Choline + Oxygen + 2 Reduced ferredoxin + 2 H+ <=> Betaine aldehyde + 2 H2O + 2 Oxidized ferredoxin (R07409, EC 1.14.15.7). Catalysed by choline monooxygenase: 140778003.
2) Betaine aldehyde <=> Betaine. Betaine aldehyde + NAD+ + H2O <=> Betaine + NADH + 2 H+ (R02565, EC 1.2.1.8). Catalysed by betaine-aldehyde dehydrogenase: 140778079; aldehyde dehydrogenase family 7 member A1: 140760075. Alternatively: Betaine aldehyde + NADP+ + H2O <=> Betaine + NADPH + 2 H+ (R02566, EC 1.2.1.8). Catalysed by betaine-aldehyde dehydrogenase: 140778079; aldehyde dehydrogenase family 7 member A1: 140760075.

[Reaction sequence 33 (genes listed for only part of it)]
1) L-Threonine <=> 2-Oxobutanoate. L-Threonine <=> 2-Oxobutanoate + Ammonia (R00996, EC 4.3.1.19). Catalysed by threonine dehydratase: 140773450.
2) 2-Oxobutanoate <=> (S)-2-Aceto-2-hydroxybutanoate. Pyruvate + 2-Oxobutanoate <=> (S)-2-Aceto-2-hydroxybutanoate + CO2 (R08648, EC 2.2.1.6). Catalysed by acetolactate synthase I/II/III large subunit: 140758710.
3) (S)-2-Aceto-2-hydroxybutanoate => (R)-3-Hydroxy-3-methyl-2-oxopentanoate. Reaction R05069.
4) (R)-3-Hydroxy-3-methyl-2-oxopentanoate => (R)-2,3-Dihydroxy-3-methylpentanoate. Reaction R05068.
5) (R)-2,3-Dihydroxy-3-methylpentanoate <=> (S)-3-Methyl-2-oxopentanoic acid. (R)-2,3-Dihydroxy-3-methylpentanoate <=> (S)-3-Methyl-2-oxopentanoic acid + H2O (R05070, EC 4.2.1.9). Catalysed by dihydroxy-acid dehydratase: 140779386.
6) (S)-3-Methyl-2-oxopentanoic acid <=> L-Isoleucine. Reaction R02199.

[Reaction sequence 34]
1) Pectin <=> Pectate. Pectin + n H2O <=> n Methanol + Pectate (R02362, EC 3.1.1.11). Catalysed by pectinesterase: 140758838, 140760430, 140762514, 140764309, 140765558, 140775629, 140775871, 140776359.
2) Pectate <=> Digalacturonate. Pectate + H2O <=> Digalacturonate + Pectate (R02360, EC 3.2.1.15). Catalysed by polygalacturonase: 140759511, 140764747, 140765267.
3) Digalacturonate <=> D-Galacturonate. Digalacturonate + H2O <=> 2 D-Galacturonate (R07413, EC 3.2.1.67). Catalysed by galacturan 1,4-alpha-galacturonidase: 140774995.

[Reaction sequence 35 (genes listed for only part of it)]
1) D-Fructose 6-phosphate <=> D-Glucosamine 6-phosphate. Reaction R00768.
2) D-Glucosamine 6-phosphate <=> N-Acetyl-D-glucosamine 6-phosphate. Acetyl-CoA + D-Glucosamine 6-phosphate <=> CoA + N-Acetyl-D-glucosamine 6-phosphate (R02058, EC 2.3.1.4). Catalysed by glucosamine-phosphate N-acetyltransferase: 140779862.
3) N-Acetyl-D-glucosamine 6-phosphate <=> N-Acetyl-alpha-D-glucosamine 1-phosphate (R08193, EC 5.4.2.3). Catalysed by phosphoacetylglucosamine mutase: 140767866.
4) N-Acetyl-alpha-D-glucosamine 1-phosphate <=> UDP-N-acetyl-alpha-D-glucosamine. UTP + N-Acetyl-alpha-D-glucosamine 1-phosphate <=> Diphosphate + UDP-N-acetyl-alpha-D-glucosamine (R00416, EC 2.7.7.23). Catalysed by UDP-N-acetylglucosamine/UDP-N-acetylgalactosamine diphosphorylase: 140767318.

[Reaction sequence 36]
1) UDP-glucose <=> UDP-4-dehydro-6-deoxy-D-glucose. UDP-glucose <=> UDP-4-dehydro-6-deoxy-D-glucose + H2O (R00293, EC 4.2.1.76). Catalysed by UDP-glucose 4,6-dehydratase: 140764275.
2) UDP-4-dehydro-6-deoxy-D-glucose <=> UDP-4-keto-rhamnose (R08704, EC 1.1.1.-, 5.1.3.-). Catalysed by 3,5-epimerase/4-reductase: 140763309.
3) UDP-4-keto-rhamnose <=> UDP-L-rhamnose. UDP-4-keto-rhamnose + NADPH + H+ <=> UDP-L-rhamnose + NADP+ (R08705, EC 1.1.1.-). Catalysed by 3,5-epimerase/4-reductase: 140763309.

[Reaction sequence 37 (genes listed for only part of it)]
1) Dimethylallyl diphosphate + Isopentenyl diphosphate <=> Geranyl diphosphate. Dimethylallyl diphosphate + Isopentenyl diphosphate <=> Diphosphate + Geranyl diphosphate (R01658, EC 2.5.1.1). Catalysed by farnesyl diphosphate synthase: 140771218; geranyl diphosphate synthase: 140771952.
2) Geranyl diphosphate + Isopentenyl diphosphate <=> trans,trans-Farnesyl diphosphate. Geranyl diphosphate + Isopentenyl diphosphate <=> Diphosphate + trans,trans-Farnesyl diphosphate (R02003, EC 2.5.1.10). Catalysed by farnesyl diphosphate synthase: 140771218.
3) trans,trans-Farnesyl diphosphate + Isopentenyl diphosphate <=> Geranylgeranyl diphosphate. Reaction R02061.

[Reaction sequence 38]
1) L-Glutamate <=> gamma-L-Glutamyl-L-cysteine. ATP + L-Glutamate + L-Cysteine <=> ADP + Orthophosphate + gamma-L-Glutamyl-L-cysteine (R00894, EC 6.3.2.2). Catalysed by glutamate---cysteine ligase: 140765197.
2) gamma-L-Glutamyl-L-cysteine <=> Glutathione. ATP + gamma-L-Glutamyl-L-cysteine + Glycine <=> ADP + Orthophosphate + Glutathione (R00497, EC 6.3.2.3). Catalysed by glutathione synthase: 140776535.

[Reaction sequence 39 (genes listed for only part of it)]
1) Phosphoenolpyruvate <=> Oxaloacetate. Reaction R00345.
2) Oxaloacetate <=> (S)-Malate. (S)-Malate + NADP+ <=> Oxaloacetate + NADPH + H+ (R00343, EC 1.1.1.82). Catalysed by malate dehydrogenase (NADP+): 140768957.
3) (S)-Malate <=> Pyruvate + CO2. Reaction R00216.
4) Pyruvate <=> Phosphoenolpyruvate. ATP + Pyruvate + Orthophosphate <=> AMP + Phosphoenolpyruvate + Diphosphate (R00206, EC 2.7.9.1). Catalysed by pyruvate, orthophosphate dikinase: 140764173.

[Reaction sequence 40 (genes listed for only part of it)]
1) Nitrate <=> Nitrite. Nitrite + NAD+ + H2O <=> Nitrate + NADH + H+ (R00794, EC 1.7.1.1, 1.7.1.2). Catalysed by nitrate reductase (NAD(P)H): 140760107. Alternatively: Nitrite + NADP+ + H2O <=> Nitrate + NADPH + H+ (R00796, EC 1.7.1.2, 1.7.1.3). Catalysed by nitrate reductase (NAD(P)H): 140760107.
2) Nitrite <=> Ammonia. Reaction R00790 or R00787 or R00789.

[Reaction sequence 41 (genes listed for only part of it)]
1) Octanoyl-[acp] <=> [Lipoyl-carrier protein E2]-N6-octanoyl-L-lysine. Octanoyl-[acp] + Lipoyl-carrier protein E2 <=> [Lipoyl-carrier protein E2]-N6-octanoyl-L-lysine + Acyl-carrier protein (R12427, EC 2.3.1.181). Catalysed by lipoyl(octanoyl) transferase: 140771968.
2) [Lipoyl-carrier protein E2]-N6-octanoyl-L-lysine <=> Enzyme N6-(dihydrolipoyl)lysine. Reaction R12423.
3) From the substrate of step 1: Octanoyl-[acp] <=> [Glycine cleavage system H]-N6-octanoyl-L-lysine. Octanoyl-[acp] + Glycine cleavage system H <=> [Glycine cleavage system H]-N6-octanoyl-L-lysine + Acyl-carrier protein (R12428, EC 2.3.1.181). Catalysed by lipoyl(octanoyl) transferase: 140771968; lipoyl(octanoyl) transferase 2: 140778360.
4) [Glycine cleavage system H]-N6-octanoyl-L-lysine <=> Dihydrolipoylprotein. Reaction R12424.

[Reaction sequence 42]
1) L-Proline <=> (S)-1-Pyrroline-5-carboxylate. L-Proline + Quinone <=> (S)-1-Pyrroline-5-carboxylate + Hydroquinone (R01253, EC 1.5.5.2). Catalysed by proline dehydrogenase: 140767846.
2) (S)-1-Pyrroline-5-carboxylate <=> L-Glutamate 5-semialdehyde. L-Glutamate 5-semialdehyde <=> (S)-1-Pyrroline-5-carboxylate + H2O (R03314). Non-enzymatic.
3) L-Glutamate 5-semialdehyde <=> L-Glutamate. L-Glutamate 5-semialdehyde + NADP+ + H2O <=> L-Glutamate + NADPH + H+ (R13148, EC 1.2.1.88). Catalysed by 1-pyrroline-5-carboxylate dehydrogenase: 140770164.

[Reaction sequence 43]
1) GDP-mannose <=> GDP-4-dehydro-6-deoxy-D-mannose. GDP-mannose <=> GDP-4-dehydro-6-deoxy-D-mannose + H2O (R00888, EC 4.2.1.47). Catalysed by GDPmannose 4,6-dehydratase: 140771375.
2) GDP-4-dehydro-6-deoxy-D-mannose <=> GDP-L-fucose. GDP-L-fucose + NADP+ <=> GDP-4-dehydro-6-deoxy-D-mannose + NADPH + H+ (R05692, EC 1.1.1.271). Catalysed by GDP-L-fucose synthase: 140772542.

[Reaction sequence 44 (genes listed for only part of it)]
1) myo-Inositol <=> D-Glucuronate. Reaction R01184.
2) D-Glucuronate <=> D-Glucuronate 1-phosphate. ATP + D-Glucuronate <=> ADP + D-Glucuronate 1-phosphate (R01476, EC 2.7.1.43). Catalysed by glucuronokinase: 140761334.
3) D-Glucuronate 1-phosphate <=> UDP-glucuronate. UTP + D-Glucuronate 1-phosphate <=> Diphosphate + UDP-glucuronate (R01381, EC 2.7.7.64). Catalysed by UDP-sugar pyrophosphorylase: 140778827.

[Reaction sequence 45]
1) L-Fucose <=> L-Fucose 1-phosphate. ATP + L-Fucose <=> ADP + L-Fucose 1-phosphate (R03161, EC 2.7.1.52). Catalysed by fucokinase / fucose-1-phosphate guanylyltransferase: 140763517.

The pathway described above: Metabolic pathways - Typha angustifolia (narrow-leaf cattail)
KEGG pathway tang01100
